RA11 (SystemsBioinformatics/pub-data): stellatic acid biosynthesis
Organism: Pseudomonas putida KT2440
3 reactions and 1 gene.

1. dimethylallyltranstransferase;geranyl diphosphate synthase;geranylpyrophosphate synthase;geranyl pyrophosphate synthase;dimethylallyltransferase, EC 2.5.1.1
   dimethylallyl diphosphate + isopentenyl diphosphate <-> geranyl diphosphate + diphosphate  (system)
   Genes: PP_0528

2. omega,E,E-farnesyl diphosphate synthase;farnesyl pyrophosphate synthase, EC 2.5.1.10
   isopentenyl diphosphate + geranyl diphosphate -> (2E,6E)-farnesyl diphosphate + diphosphate  (system)
   Genes: PP_0528

3. geranylgeranyl diohosphate synthase;geranylgeranyl diphosphate synthase;farnesyltranstransferase;geranylgeranyl pyrophosphate synthase;omega,E,E,E-geranyl-geranyl diphosphate synthase;fusicoccadiene synthase, EC 2.5.1.29
   isopentenyl diphosphate + (2E,6E)-farnesyl diphosphate -> geranylgeranyl diphosphate + diphosphate  (system)
   Genes: PP_0528